A KEGG organism pathway
Organism: Burkholderia thailandensis MSMB121 (Prokaryotes > Bacteria > Betaproteobacteria > Burkholderia)
The steps and any description are KEGG's general ones. This genome's genes are matched to them by orthology.

## Reaction sequence 1 (genes listed for only part of it)
Step 1: Phenylacetic acid => Phenylacetyl-CoA. ATP + Phenylacetic acid + CoA <=> AMP + Diphosphate + Phenylacetyl-CoA (R02539, EC 6.2.1.30). Catalysed by phenylacetate-CoA ligase: paaF (BTI_556).
Step 2: Phenylacetyl-CoA => 2-(1,2-Epoxy-1,2-dihydrophenyl)acetyl-CoA. Phenylacetyl-CoA + Oxygen + NADPH + H+ <=> 2-(1,2-Epoxy-1,2-dihydrophenyl)acetyl-CoA + H2O + NADP+ (R09838, EC 1.14.13.149). Catalysed by ring-1,2-phenylacetyl-CoA epoxidase subunit PaaA: BTI_323; ring-1,2-phenylacetyl-CoA epoxidase subunit PaaB: BTI_322; ring-1,2-phenylacetyl-CoA epoxidase subunit PaaC: BTI_321; ring-1,2-phenylacetyl-CoA epoxidase subunit PaaD: paaJ (BTI_320); ring-1,2-phenylacetyl-CoA epoxidase subunit PaaE: BTI_319.
Step 3: 2-(1,2-Epoxy-1,2-dihydrophenyl)acetyl-CoA <=> 2-Oxepin-2(3H)-ylideneacetyl-CoA (R09837, EC 5.3.3.18). Catalysed by 2-(1,2-epoxy-1,2-dihydrophenyl)acetyl-CoA isomerase: paaB (BTI_558).
Step 4: 2-Oxepin-2(3H)-ylideneacetyl-CoA => 3-Oxo-5,6-dehydrosuberyl-CoA semialdehyde. Reaction R09836. No gene is listed for this step.
Step 5: 3-Oxo-5,6-dehydrosuberyl-CoA semialdehyde => 3-Oxo-5,6-dehydrosuberyl-CoA. Reaction R09820. No gene is listed for this step.
Step 6: 3-Oxo-5,6-dehydrosuberyl-CoA => 5-Carboxy-2-pentenoyl-CoA. 3-Oxo-5,6-dehydrosuberyl-CoA + CoA <=> 5-Carboxy-2-pentenoyl-CoA + Acetyl-CoA (R09839, EC 2.3.1.223). Catalysed by 2-(1,2-epoxy-1,2-dihydrophenyl)acetyl-CoA isomerase: paaB.
Step 7: 5-Carboxy-2-pentenoyl-CoA => (3S)-3-Hydroxyadipyl-CoA. 5-Carboxy-2-pentenoyl-CoA + H2O <=> (3S)-3-Hydroxyadipyl-CoA (R06942, EC 4.2.1.17). Catalysed by enoyl-CoA hydratase: BTI_561.
Step 8: (3S)-3-Hydroxyadipyl-CoA => 3-Oxoadipyl-CoA. Reaction R06941. No gene is listed for this step.
Step 9: 3-Oxoadipyl-CoA => Succinyl-CoA. Reaction R00829. No gene is listed for this step.

## Further reactions
* trans-Cinnamate => cis-3-(3-Carboxyethenyl)-3,5-cyclohexadiene-1,2-diol. trans-Cinnamate + Oxygen + NADH + H+ <=> cis-3-(3-Carboxyethenyl)-3,5-cyclohexadiene-1,2-diol + NAD+ (R06783, EC 1.14.12.19). Catalysed by 3-phenylpropionate/trans-cinnamate dioxygenase ferredoxin reductase component: BTI_5725; 3-phenylpropionate/trans-cinnamate dioxygenase ferredoxin component: BTI_5713.
* trans-3-Hydroxycinnamate => trans-2,3-Dihydroxycinnamate. trans-3-Hydroxycinnamate + Oxygen + NADH + H+ <=> trans-2,3-Dihydroxycinnamate + H2O + NAD+ (R06787, EC 1.14.13.127). Catalysed by 3-(3-hydroxy-phenyl)propionate hydroxylase: BTI_862.
* 4-Hydroxy-2-oxopentanoate => Acetaldehyde. Acetaldehyde + Pyruvate <=> 4-Hydroxy-2-oxopentanoate (R00750, EC 4.1.3.39). Catalysed by 4-hydroxy 2-oxovalerate aldolase: dmpG (BTI_5186).
* Acetaldehyde <=> Acetyl-CoA. Acetaldehyde + CoA + NAD+ <=> Acetyl-CoA + NADH + H+ (R00228, EC 1.2.1.10). Catalysed by acetaldehyde dehydrogenase: BTI_5185.
* 3-(3-Hydroxyphenyl)propanoic acid => 3-(2,3-Dihydroxyphenyl)propanoate. 3-(3-Hydroxyphenyl)propanoic acid + Oxygen + NADH + H+ <=> 3-(2,3-Dihydroxyphenyl)propanoate + H2O + NAD+ (R06786, EC 1.14.13.127). Catalysed by 3-(3-hydroxy-phenyl)propionate hydroxylase: BTI_862.
* Phenylpropanoate => cis-3-(Carboxy-ethyl)-3,5-cyclo-hexadiene-1,2-diol. Phenylpropanoate + Oxygen + NADH + H+ <=> cis-3-(Carboxy-ethyl)-3,5-cyclo-hexadiene-1,2-diol + NAD+ (R06782, EC 1.14.12.19). Catalysed by 3-phenylpropionate/trans-cinnamate dioxygenase ferredoxin reductase component: BTI_5725; 3-phenylpropionate/trans-cinnamate dioxygenase ferredoxin component: BTI_5713.
* Phenylacetyl-CoA => Phenylacetic acid. Phenylacetyl-CoA + H2O <=> Phenylacetic acid + CoA (R09840, EC 3.1.2.-). Catalysed by acyl-CoA thioesterase: paaD (BTI_557).
* Phenylpyruvate <=> L-Phenylalanine. L-Phenylalanine + 2-Oxoglutarate <=> Phenylpyruvate + L-Glutamate (R00694, EC 2.6.1.57, 2.6.1.9). Catalysed by histidinol-phosphate aminotransferase: hisC (BTI_3230), hisC (BTI_432); aromatic-amino-acid transaminase: BTI_4367, tyrB (BTI_5618).
* D-Phenylalanine => Phenylpyruvate. D-Phenylalanine + H2O + Quinone <=> Phenylpyruvate + Ammonia + Hydroquinone (R01374, EC 1.4.5.1). Catalysed by D-amino-acid dehydrogenase: BTI_1128, BTI_412, BTI_4638.
* Phenylpyruvate => 2-Hydroxyphenylacetate. Phenylpyruvate + Oxygen <=> 2-Hydroxyphenylacetate + CO2 (R01372, EC 1.13.11.27). Catalysed by 4-hydroxyphenylpyruvate dioxygenase: hppD (BTI_314), BTI_3674.
* Phenylacetaldehyde <=> Phenylacetic acid. Phenylacetaldehyde + NAD+ + H2O <=> Phenylacetic acid + NADH + H+ (R02536, EC 1.2.1.39). Catalysed by phenylacetaldehyde dehydrogenase: feaB (BTI_5687), BTI_76.
* D-Phenylalanine <=> Phenylpyruvate. D-Phenylalanine + 2-Oxoglutarate <=> Phenylpyruvate + D-Glutamate (R01582, EC 2.6.1.21). Catalysed by D-alanine transaminase: BTI_3325.
* L-Phenylalanine <=> Phenylpyruvate. L-Phenylalanine + H2O + NAD+ <=> Phenylpyruvate + Ammonia + NADH + H+ (R00688, EC 1.4.1.20). Catalysed by phenylalanine dehydrogenase: BTI_5242.
* 2-Phenylacetamide => Phenylacetic acid. 2-Phenylacetamide + H2O <=> Phenylacetic acid + Ammonia (R02540, EC 3.5.1.4). Catalysed by amidase: BTI_2665, BTI_268, BTI_4132, BTI_5730, BTI_5736.
* L-Phenylalanine => 2-Phenylacetamide. L-Phenylalanine + Oxygen <=> 2-Phenylacetamide + CO2 (R00698, EC 1.11.1.21). Catalysed by catalase-peroxidase: katG (BTI_744).
* L-Phenylalanine => L-Tyrosine. Tetrahydrobiopterin + L-Phenylalanine + Oxygen <=> Dihydrobiopterin + L-Tyrosine + H2O (R01795, EC 1.14.16.1). Catalysed by phenylalanine-4-hydroxylase: phhA (BTI_135).

This pathway is Phenylalanine metabolism - Burkholderia thailandensis MSMB121.
KEGG pathway btd00360
Class: Metabolism > Amino acid metabolism
